Transport, Outer Membrane in Bartonella quintana str Toulouse
Subsystem of EMBL GEMs Bartonella quintana str Toulouse, a genome-scale metabolic model of Bartonella quintana str Toulouse. It holds 5 reactions and 1 gene.
The model file names no subsystems; reactions are grouped by the subsystem or pathway that their identifiers have in BiGG, VMH, KEGG or MetaCyc, so a group may be only a fragment of its pathway.

reaction | equation | compartment | EC | gene rule | PMID
3OXOADPt LPAREN ex RPAREN | 3-Oxoadipate [extracellular space] ⇌ 3-Oxoadipate [periplasm] | several | - | - | -
Fe-enterobactin transport via ton system (extracellular) | Fe-enterobactin [extracellular space] + H+ [periplasm] → H+ [cytosol] + Fe-enterobactin [periplasm] | several | - | - | -
KDO(2)-lipid IV A transport via vector (periplasm to extracellular) | KDO(2)-lipid IV(A) [periplasm] → KDO(2)-lipid IV(A) [extracellular space] | several | - | - | -
Salmochelin S4 Fe III transport via ton system extracellular | H+ [periplasm] + Salmochelin-S4-Fe-III [extracellular space] → H+ [cytosol] + Salmochelin-S4-Fe-III [periplasm] | several | - | - | -
Toluene  outer membrane porin transport | Toluene [extracellular space] ⇌ Toluene [periplasm] | several | - | WP_011179811.1 | -